Reactions with no subsystem in Chlamydomonas reinhardtii (part 2 of 31)
Subsystem of model_merged_ori (HerbertYao/algal-pcFBA), a genome-scale metabolic model of Chlamydomonas reinhardtii. It holds 10541 reactions and 434 genes.

- dh3mb [chloroplast] + 4.2735 enzyme_NanoG0274_chl → H2O [chloroplast] + 3mob [chloroplast] + 4.2735 enzyme_NanoG0274_chl_rev. NanoG0274_chl, encoded by Cre03.g206600 or Cre16.g691000.
- 3mob [chloroplast] ⇌ 3mob [E]. Tr_3MOBt_h_chl, no gene assigned.
- 3mob [E] ⇌ 3-Methyl-2-oxobutanoate [cytosol]. Tr_3mob[h]-[H], no gene assigned.
- H2O [chloroplast] + Acetyl-CoA [chloroplast] + 3mob [chloroplast] + 4.2735 enzyme_R01213_h_chl ⇌ CoA [chloroplast] + aipm [chloroplast] + 4.2735 enzyme_R01213_h_chl_rev. 3-Carboxy-3-hydroxy-4-methylpentanoate 3-methyl-2-oxobutanoate-lyase, encoded by Cre06.g258733.
- aipm ⇌ 3ipm in the chloroplast. 3-isopropylmalate dehydratase, no gene assigned.
- NAD+ + 3ipm ⇌ H+ + NADH + 2i3os in the chloroplast. 3-Isopropylmalate:NAD+ oxidoreductase, no gene assigned.
- 2i3os → CO2 + 2oic in the chloroplast. 2-Oxo-4-methyl-3-carboxypentanoate decarboxylation, no gene assigned.
- H+ [chloroplast] + pyr [chloroplast] + g3p [chloroplast] + 4.2735 enzyme_NanoG1338_chl → CO2 [chloroplast] + dx5p [chloroplast] + 4.2735 enzyme_NanoG1338_chl_rev. NanoG1338_chl, encoded by Cre07.g356350.
- H+ [chloroplast] + NADPH [chloroplast] + dx5p [chloroplast] + 4.2735 enzyme_NanoG1425_chl ⇌ NADP+ [chloroplast] + mde4p [chloroplast] + 4.2735 enzyme_NanoG1425_chl_rev. NanoG1425_chl, encoded by Cre12.g546050.
- H+ [chloroplast] + CTP C9H12N3O14P3 [chloroplast] + mde4p [chloroplast] + 4.2735 enzyme_NanoG1423_chl ⇌ Diphosphate [chloroplast] + 4-(cytidine 5'-diphospho)-2-C-methyl-D-erythritol [chloroplast] + 4.2735 enzyme_NanoG1423_chl_rev. NanoG1423_chl, encoded by Cre16.g679669.
- ATP C10H12N5O13P3 [chloroplast] + 4-(cytidine 5'-diphospho)-2-C-methyl-D-erythritol [chloroplast] + 4.2735 enzyme_NanoG1434_chl → H+ [chloroplast] + ADP C10H12N5O10P2 [chloroplast] + pcdme [chloroplast] + 4.2735 enzyme_NanoG1434_chl_rev. NanoG1434_chl, encoded by Cre02.g145050.
- pcdme [chloroplast] + 4.2735 enzyme_NanoG1435_chl → CMP C9H12N3O8P [chloroplast] + metcdp [chloroplast] + 4.2735 enzyme_NanoG1435_chl_rev. NanoG1435_chl, encoded by Cre12.g503550.
- CMP C9H12N3O8P [chloroplast] ⇌ CMP C9H12N3O8P [E]. Tr_CMPt_h_chl, no gene assigned.
- CMP C9H12N3O8P [E] ⇌ CMP [cytosol]. Tr_cmp[h]-[H], no gene assigned.
- H+ [chloroplast] + 2 fdxr [chloroplast] + metcdp [chloroplast] + 4.2735 enzyme_NanoG1428_chl → 2 fdxo [chloroplast] + H2O [chloroplast] + hmbd [chloroplast] + 4.2735 enzyme_NanoG1428_chl_rev. NanoG1428_chl, encoded by Cre12.g490350.
- H+ [chloroplast] + NADPH [chloroplast] + hmbd [chloroplast] + 4.2735 enzyme_NanoG1431_chl → H2O [chloroplast] + NADP+ [chloroplast] + ipdp [chloroplast] + 4.2735 enzyme_NanoG1431_chl_rev. NanoG1431_chl, encoded by Cre08.g372950.
- 2ipdp [chloroplast] + 4.2735 enzyme_NanoG1427_chl ⇌ ipdp [chloroplast] + 4.2735 enzyme_NanoG1427_chl_rev. NanoG1427_chl, encoded by Cre11.g467544.
- ipdp [chloroplast] + fardp [chloroplast] + 4.2735 enzyme_NanoG1429_chl → Diphosphate [chloroplast] + dgernyldp [chloroplast] + 4.2735 enzyme_NanoG1429_chl_rev. NanoG1429_chl, encoded by Cre14.g612500 or Cre12.g484200.
- dgernyldp [chloroplast] + glycrl1p [chloroplast] + 4.2735 enzyme_NanoG1033_chl → Diphosphate [chloroplast] + 3oggglyl1p [chloroplast] + 4.2735 enzyme_NanoG1033_chl_rev. NanoG1033_chl, encoded by Cre07.g339350.
- 2 dgernyldp [chloroplast] + 4.2735 enzyme_NanoG1419_chl → Diphosphate [chloroplast] + ppdp [chloroplast] + 4.2735 enzyme_NanoG1419_chl_rev. NanoG1419_chl, encoded by Cre02.g095092.
- ppdp [chloroplast] + 4.2735 enzyme_NanoG1412_chl → Diphosphate [chloroplast] + 15cp [chloroplast] + 4.2735 enzyme_NanoG1412_chl_rev. NanoG1412_chl, encoded by Cre02.g095092.
- pq [chloroplast] + 15cp [chloroplast] + 4.2735 enzyme_NanoG1414_chl → pqh2 [chloroplast] + tpf [chloroplast] + 4.2735 enzyme_NanoG1414_chl_rev. NanoG1414_chl, encoded by Cre12.g509650.
- O2 + pqh2 + norsp ⇌ 2 H2O + lyc + pq in the chloroplast. NanoG1399_chl, no gene assigned.
- lyc [chloroplast] + 4.2735 enzyme_NanoG1398_chl ⇌ dcar [chloroplast] + 4.2735 enzyme_NanoG1398_chl_rev. NanoG1398_chl, encoded by Cre06.g267600.
- dcar [chloroplast] + 4.2735 enzyme_NanoG1397_chl ⇌ acar [chloroplast] + 4.2735 enzyme_NanoG1397_chl_rev. NanoG1397_chl, encoded by Cre06.g267600.
- H+ [chloroplast] + NADPH [chloroplast] + O2 [chloroplast] + acar [chloroplast] + 4.2735 enzyme_NanoG1405_chl → H2O [chloroplast] + NADP+ [chloroplast] + crpxan [chloroplast] + 4.2735 enzyme_NanoG1405_chl_rev. NanoG1405_chl, encoded by Cre02.g142266 or Cre05.g234100 or Cre02.g092350.
- H+ [chloroplast] + 2 fdxr [chloroplast] + O2 [chloroplast] + crpxan [chloroplast] + 4.2735 enzyme_@Chl_R07851_h_chl → 2 fdxo [chloroplast] + H2O [chloroplast] + lin [chloroplast] + 4.2735 enzyme_@Chl_R07851_h_chl_rev. @Chl_R07851_h_chl, encoded by Cre04.g215050.
- H+ + NADPH + O2 + acar → H2O + NADP+ + 3hacar in the chloroplast. NanoG1413_chl, no gene assigned.
- lyc [chloroplast] + 4.2735 enzyme_NanoG1408_chl → gcar [chloroplast] + 4.2735 enzyme_NanoG1408_chl_rev. NanoG1408_chl, encoded by Cre06.g267600.
- gcar [chloroplast] + 4.2735 enzyme_NanoG1409_chl → bcar [chloroplast] + 4.2735 enzyme_NanoG1409_chl_rev. NanoG1409_chl, encoded by Cre06.g267600.
- O2 [chloroplast] + bcar [chloroplast] + 4.2735 enzyme_NanoG1316_chl → 2 ral [chloroplast] + 4.2735 enzyme_NanoG1316_chl_rev. NanoG1316_chl, encoded by Cre16.g657800.
- NADP+ [chloroplast] + rol [chloroplast] + 4.2735 enzyme_NanoG1313_chl ⇌ H+ [chloroplast] + NADPH [chloroplast] + ral [chloroplast] + 4.2735 enzyme_NanoG1313_chl_rev. NanoG1313_chl, encoded by Cre09.g398252.
- H2O [chloroplast] + NAD+ [chloroplast] + ral [chloroplast] + 4.2735 enzyme_NanoG1315_chl ⇌ 2 H+ [chloroplast] + NADH [chloroplast] + rnoat [chloroplast] + 4.2735 enzyme_NanoG1315_chl_rev. NanoG1315_chl, encoded by Cre12.g500150 or Cre12.g520350.
- ral [chloroplast] → ral [eyespot]. @Chl_RETINALts_s_chl, no gene assigned.
- H+ + NADH + ral → NAD+ + rol in the eyespot. @Chl_TRETINOLOR1_s_chl, no gene assigned.
- rol [eyespot] + Acetyl-CoA [eyespot] + 4.2735 enzyme_@Chl_RETINOLACACT_s_chl → CoA [eyespot] + vitae [eyespot] + 4.2735 enzyme_@Chl_RETINOLACACT_s_chl_rev. @Chl_RETINOLACACT_s_chl, encoded by Cre03.g205050 or Cre06.g299050 or Cre09.g386912 or Cre12.g557750.
- H2O [eyespot] + vitae [eyespot] + 4.2735 enzyme_@Chl_RETACIH_s_chl → H+ [eyespot] + rol11c [eyespot] + ac [eyespot] + 4.2735 enzyme_@Chl_RETACIH_s_chl_rev. @Chl_RETACIH_s_chl, encoded by Cre02.g073900.
- NAD+ + rol11c → H+ + NADH + ral11c in the eyespot. @Chl_CRETINOLOR1_s_chl, no gene assigned.
- 2 H+ [eyespot] + ral11c [eyespot] + 4.2735 enzyme_@Chl_RHODOPSINRT_s_chl → H2O [eyespot] + rsn [eyespot] + 4.2735 enzyme_@Chl_RHODOPSINRT_s_chl_rev. @Chl_RHODOPSINRT_s_chl, encoded by Cre14.g611300 or Cre02.g074150 or Cre02.g085257 or Cre11.g467678.
- 1.6 photon [eyespot] + rsn [eyespot] + 4.2735 enzyme_@Chl_RHODOPSINI_s_chl → brsn [eyespot] + 4.2735 enzyme_@Chl_RHODOPSINI_s_chl_rev. @Chl_RHODOPSINI_s_chl, encoded by Cre14.g611300 or Cre02.g074150 or Cre02.g085257 or Cre11.g467678.
- brsn [eyespot] + 4.2735 enzyme_@Chl_BATHORHODOPSINI_s_chl → lrsn [eyespot] + 4.2735 enzyme_@Chl_BATHORHODOPSINI_s_chl_rev. @Chl_BATHORHODOPSINI_s_chl, encoded by Cre14.g611300 or Cre02.g074150 or Cre02.g085257 or Cre11.g467678.
- lrsn [eyespot] + 4.2735 enzyme_@Chl_LUMIRHODOPSINI_s_chl → mrsn [eyespot] + 4.2735 enzyme_@Chl_LUMIRHODOPSINI_s_chl_rev. @Chl_LUMIRHODOPSINI_s_chl, encoded by Cre14.g611300 or Cre02.g074150 or Cre02.g085257 or Cre11.g467678.
- mrsn [eyespot] + H2O [eyespot] + 4.2735 enzyme_@Chl_METARHODOPSINH_s_chl → 2 H+ [eyespot] + ral [eyespot] + 4.2735 enzyme_@Chl_METARHODOPSINH_s_chl_rev. @Chl_METARHODOPSINH_s_chl, encoded by Cre14.g611300 or Cre02.g074150 or Cre02.g085257 or Cre11.g467678.
- H+ + NADPH + ral → NADP+ + rol in the eyespot. @Chl_TRETINOLOR2_s_chl, no gene assigned.
- H+ [eyespot] + NADPH [eyespot] + rol [eyespot] + 4.2735 enzyme_@Chl_RETINOLSAT_s_chl → NADP+ [eyespot] + dhrol [eyespot] + 4.2735 enzyme_@Chl_RETINOLSAT_s_chl_rev. @Chl_RETINOLSAT_s_chl, encoded by Cre09.g407200 or Cre16.g651923 or Cre16.g674950.
- rol [eyespot] + c160coa [eyespot] + 4.2735 enzyme_@Chl_TRETINOLPMTACT_s_chl → CoA [eyespot] + rylp [eyespot] + 4.2735 enzyme_@Chl_TRETINOLPMTACT_s_chl_rev. @Chl_TRETINOLPMTACT_s_chl, encoded by Cre03.g205050 or Cre06.g299050 or Cre09.g386912 or Cre12.g557750.
- H2O [eyespot] + rylp [eyespot] + 4.2735 enzyme_@Chl_RETPALMIH_s_chl → H+ [eyespot] + rol11c [eyespot] + c160 [eyespot] + 4.2735 enzyme_@Chl_RETPALMIH_s_chl_rev. @Chl_RETPALMIH_s_chl, encoded by Cre02.g073900.
- rol11c + NADP+ → H+ + ral11c + NADPH in the eyespot. @Chl_CRETINOLOR2_s_chl, no gene assigned.
- rol11c [eyespot] + c160coa [eyespot] + 4.2735 enzyme_@Chl_CRETINOLPMTACT_s_chl → CoA [eyespot] + ryl11cp [eyespot] + 4.2735 enzyme_@Chl_CRETINOLPMTACT_s_chl_rev. @Chl_CRETINOLPMTACT_s_chl, encoded by Cre03.g205050 or Cre06.g299050 or Cre09.g386912 or Cre12.g557750.
- ryl11cp + H2O → rol11c + c160 in the eyespot. @Chl_R03049_s_chl, no gene assigned.
- 2 H+ + 4 fdxr + 2 O2 + bcar → 4 fdxo + 2 H2O + zx in the chloroplast. CrtZ, no gene assigned.
- 2 H+ + 2 NADH + 2 O2 + lyc → 2 H2O + 2 NAD+ + zx in the chloroplast. NanoG1689_chl, no gene assigned.
- 7979tclyc ⇌ lyc in the chloroplast. rxn07343, no gene assigned.
- pq [chloroplast] + tpf [chloroplast] + 4.2735 enzyme_NanoG1400_chl ⇌ pqh2 [chloroplast] + zcar [chloroplast] + 4.2735 enzyme_NanoG1400_chl_rev. NanoG1400_chl, encoded by Cre12.g509650 or Cre07.g314150.
- 2 pqh2 [chloroplast] + 7979tclyc [chloroplast] + 4.2735 enzyme_NanoG1403_chl ⇌ 2 pq [chloroplast] + 99dczcar [chloroplast] + 4.2735 enzyme_NanoG1403_chl_rev. NanoG1403_chl, encoded by Cre07.g314150.
- pq [chloroplast] + 99dczcar [chloroplast] + 4.2735 enzyme_NanoG1606_chl → pqh2 [chloroplast] + 799cns [chloroplast] + 4.2735 enzyme_NanoG1606_chl_rev. NanoG1606_chl, encoded by Cre07.g314150.
- pq [chloroplast] + 799cns [chloroplast] + 4.2735 enzyme_NanoG1607_chl → pqh2 [chloroplast] + 7979tclyc [chloroplast] + 4.2735 enzyme_NanoG1607_chl_rev. NanoG1607_chl, encoded by Cre07.g314150.
- O2 + pqh2 + zcar ⇌ 2 H2O + pq + norsp in the chloroplast. NanoG1404_chl, no gene assigned.
- 2 dgernyldp [chloroplast] + 4.2735 enzyme_NanoG1421_chl → 2 Diphosphate [chloroplast] + 15cp [chloroplast] + 4.2735 enzyme_NanoG1421_chl_rev. NanoG1421_chl, encoded by Cre02.g095092.
- 3 H+ [chloroplast] + 3 NADPH [chloroplast] + dgernyldp [chloroplast] + 4.2735 enzyme_NanoG1424_chl ⇌ 3 NADP+ [chloroplast] + pdp [chloroplast] + 4.2735 enzyme_NanoG1424_chl_rev. NanoG1424_chl, encoded by Cre01.g050950.
- H+ [chloroplast] + pdp [chloroplast] + hgentis [chloroplast] + 4.2735 enzyme_NanoG1104_chl → CO2 [chloroplast] + Diphosphate [chloroplast] + mpq [chloroplast] + 4.2735 enzyme_NanoG1104_chl_rev. NanoG1104_chl, encoded by Cre06.g283750.
- ipdp [chloroplast] + grdp [chloroplast] + 4.2735 enzyme_NanoG1437_chl → Diphosphate [chloroplast] + fardp [chloroplast] + 4.2735 enzyme_NanoG1437_chl_rev. NanoG1437_chl, encoded by Cre03.g207700 or Cre12.g484200.
- 2ipdp [chloroplast] + ipdp [chloroplast] + 4.2735 enzyme_NanoG1439_chl → Diphosphate [chloroplast] + grdp [chloroplast] + 4.2735 enzyme_NanoG1439_chl_rev. NanoG1439_chl, encoded by Cre12.g511700 or Cre12.g484200.
- H+ [chloroplast] + NADPH [chloroplast] + hmbd [chloroplast] + 4.2735 enzyme_NanoG1432_chl → H2O [chloroplast] + NADP+ [chloroplast] + 2ipdp [chloroplast] + 4.2735 enzyme_NanoG1432_chl_rev. NanoG1432_chl, encoded by Cre08.g372950.
- L-Alanine [chloroplast] + malsa [chloroplast] + 4.2735 enzyme_NanoG1372_chl ⇌ pyr [chloroplast] + ala__b [chloroplast] + 4.2735 enzyme_NanoG1372_chl_rev. NanoG1372_chl, encoded by Cre06.g278163.
- ala__b [chloroplast] ⇌ beta-Alanine [cytosol]. Tr_ala_B[h]-[H], no gene assigned.
- pyr [chloroplast] + Sodium [E] → Sodium [chloroplast] + pyr [E]. Tr_PYRt_h_chl, no gene assigned.
- pyr [E] ⇌ Pyruvate [cytosol]. Tr_pyr[h]-[H], no gene assigned.
- H2O [chloroplast] + phom [chloroplast] + 4.2735 enzyme_NanoG0124_chl → Phosphate [chloroplast] + L-Threonine [chloroplast] + 4.2735 enzyme_NanoG0124_chl_rev. NanoG0124_chl, encoded by Cre07.g334851 or Cre12.g492650 or Cre04.g223800 or Cre02.g082250.
- L-Threonine [chloroplast] + 4.2735 enzyme_NanoG0131_chl → H+ [chloroplast] + Ammonia [chloroplast] + 2-Oxobutanoate [chloroplast] + 4.2735 enzyme_NanoG0131_chl_rev. NanoG0131_chl, encoded by Cre02.g073200.
- L-Threonine [chloroplast] + 4.2735 enzyme_NanoG0140_chl → gly [chloroplast] + Acetaldehyde [chloroplast] + 4.2735 enzyme_NanoG0140_chl_rev. NanoG0140_chl, encoded by Cre10.g423550.
- NAD+ [chloroplast] + CoA [chloroplast] + Acetaldehyde [chloroplast] + 4.2735 enzyme_NanoG0188_chl → H+ [chloroplast] + NADH [chloroplast] + Acetyl-CoA [chloroplast] + 4.2735 enzyme_NanoG0188_chl_rev. NanoG0188_chl, encoded by Cre08.g381702.
- ATP C10H12N5O13P3 [chloroplast] + Acetyl-CoA [chloroplast] + hco3 [chloroplast] + 4.2735 enzyme_NanoG0802_chl → H+ [chloroplast] + ADP C10H12N5O10P2 [chloroplast] + Phosphate [chloroplast] + Malonyl CoA C24H33N7O19P3S [chloroplast] + 4.2735 enzyme_NanoG0802_chl_rev. NanoG0802_chl, encoded by Cre03.g181200.
- H+ [chloroplast] + Malonyl CoA C24H33N7O19P3S [chloroplast] + c160acp [chloroplast] + 4.2735 enzyme_NanoG0771_chl → CO2 [chloroplast] + CoA [chloroplast] + osacp [chloroplast] + 4.2735 enzyme_NanoG0771_chl_rev. NanoG0771_chl, encoded by CHLREDRAFT_119728 or Cre07.g335300.
- H+ [chloroplast] + NADPH [chloroplast] + osacp [chloroplast] + 4.2735 enzyme_NanoG0793_chl → NADP+ [chloroplast] + 3hsoacp [chloroplast] + 4.2735 enzyme_NanoG0793_chl_rev. NanoG0793_chl, encoded by Cre16.g675450 or Cre01.g028600 or Cre03.g172000 or Cre09.g399200 or Cre02.g103100 or Cre07.g325725.
- 3hsoacp [chloroplast] + 4.2735 enzyme_NanoG0746_chl → H2O [chloroplast] + o2enacp [chloroplast] + 4.2735 enzyme_NanoG0746_chl_rev. NanoG0746_chl, encoded by Cre03.g208050.
- H+ [chloroplast] + NADH [chloroplast] + o2enacp [chloroplast] + 4.2735 enzyme_NanoG0735_chl → NAD+ [chloroplast] + c180acp [chloroplast] + 4.2735 enzyme_NanoG0735_chl_rev. NanoG0735_chl, encoded by Cre06.g294950.
- 2 H+ [chloroplast] + fdxr [chloroplast] + O2 [chloroplast] + c180acp [chloroplast] + 4.2735 enzyme_NanoG0728_chl → fdxo [chloroplast] + 2 H2O [chloroplast] + c181acp [chloroplast] + 4.2735 enzyme_NanoG0728_chl_rev. NanoG0728_chl, encoded by Cre17.g701700.
- H2O [chloroplast] + c181acp [chloroplast] + 4.2735 enzyme_NanoG0709_chl → H+ [chloroplast] + acp [chloroplast] + c181 [chloroplast] + 4.2735 enzyme_NanoG0709_chl_rev. NanoG0709_chl, encoded by Cre09.g388900.
- CoA + c181 → H2O + c181coa in the chloroplast. Oleoyl-CoA hydrolase, no gene assigned.
- glyl3p + c181coa → CoA + 1-octadec-9-enoyl-sn-glycerol 3-phosphate in the chloroplast. NanoG0994_chl, no gene assigned.
- c181acp [chloroplast] + 1-octadec-9-enoyl-sn-glycerol 3-phosphate [chloroplast] + 4.2735 enzyme_NanoG0914_chl → acp [chloroplast] + 1,2-dioctadec-11-enoyl-sn-glycerol 3-phosphate [chloroplast] + 4.2735 enzyme_NanoG0914_chl_rev. NanoG0914_chl, encoded by Cre17.g707300.
- H2O [chloroplast] + 1,2-dioctadec-11-enoyl-sn-glycerol 3-phosphate [chloroplast] + 4.2735 enzyme_NanoG0900_chl → Phosphate [chloroplast] + dag181 [chloroplast] + 4.2735 enzyme_NanoG0900_chl_rev. NanoG0900_chl, encoded by Cre05.g230900.
- UDP-6-sulfoquinovose [chloroplast] + dag181 [chloroplast] + 4.2735 enzyme_NanoG0925_chl → UDP C9H11N2O12P2 [chloroplast] + Sulfoquinovosyldiacylglycerol (n-C18 1) [chloroplast] + 4.2735 enzyme_NanoG0925_chl_rev. NanoG0925_chl, encoded by Cre01.g038550.
- 2 sqdg181160 ⇌ Sulfoquinovosyldiacylglycerol (n-C16 0) + Sulfoquinovosyldiacylglycerol (n-C18 1) in the chloroplast. sqdg181160Form, no gene assigned.
- UDP C9H11N2O12P2 [chloroplast] + udpg [E] + 4.2735 enzyme_Tr_UDPGt_h_chl ⇌ udpg [chloroplast] + UDP C9H11N2O12P2 [E] + 4.2735 enzyme_Tr_UDPGt_h_chl_rev. Tr_UDPGt_h_chl, encoded by Cre06.g260100.
- UDP C9H11N2O12P2 [E] ⇌ UDP C9H11N2O12P2 [chloroplast]. Tr_UDPt_h_chl, no gene assigned.
- UDP C9H11N2O12P2 [E] ⇌ UDP [cytosol]. Tr_udp[h]-[H], no gene assigned.
- H+ [chloroplast] + so3 [chloroplast] + udpg [chloroplast] + 4.2735 enzyme_NanoG0324_chl → H2O [chloroplast] + UDP-6-sulfoquinovose [chloroplast] + 4.2735 enzyme_NanoG0324_chl_rev. NanoG0324_chl, encoded by Cre16.g656400.
- UDP-6-sulfoquinovose [chloroplast] + dag160 [chloroplast] + 4.2735 enzyme_NanoG0923_chl → UDP C9H11N2O12P2 [chloroplast] + Sulfoquinovosyldiacylglycerol (n-C16 0) [chloroplast] + 4.2735 enzyme_NanoG0923_chl_rev. NanoG0923_chl, encoded by Cre01.g038550.
- UDP-6-sulfoquinovose [chloroplast] + dag182 [chloroplast] + 4.2735 enzyme_NanoG0926_chl → UDP C9H11N2O12P2 [chloroplast] + sqdg182 [chloroplast] + 4.2735 enzyme_NanoG0926_chl_rev. NanoG0926_chl, encoded by Cre01.g038550.
- UDP-6-sulfoquinovose [chloroplast] + dag204(6) [chloroplast] + 4.2735 enzyme_NanoG0927_chl → UDP C9H11N2O12P2 [chloroplast] + sqdg204(6) [chloroplast] + 4.2735 enzyme_NanoG0927_chl_rev. NanoG0927_chl, encoded by Cre01.g038550.
- UDP-6-sulfoquinovose [chloroplast] + dag205(3) [chloroplast] + 4.2735 enzyme_NanoG0928_chl → UDP C9H11N2O12P2 [chloroplast] + sqdg205(3) [chloroplast] + 4.2735 enzyme_NanoG0928_chl_rev. NanoG0928_chl, encoded by Cre01.g038550.
- UDP-6-sulfoquinovose [chloroplast] + dag140 [chloroplast] + 4.2735 enzyme_NanoG1620_chl → UDP C9H11N2O12P2 [chloroplast] + sqdg140 [chloroplast] + 4.2735 enzyme_NanoG1620_chl_rev. NanoG1620_chl, encoded by Cre01.g038550.
- UDP-6-sulfoquinovose [chloroplast] + dag226(3) [chloroplast] + 4.2735 enzyme_@Chl_sqdg226synth_chl → UDP C9H11N2O12P2 [chloroplast] + sqdg226(3) [chloroplast] + 4.2735 enzyme_@Chl_sqdg226synth_chl_rev. @Chl_sqdg226synth_chl, encoded by Cre01.g038550 or Cre16.g689150.
- UDP-6-sulfoquinovose + dag180 → UDP C9H11N2O12P2 + Sulfoquinovosyldiacylglycerol (n-C18 0) in the chloroplast. sqdg180synth_chl, no gene assigned.
- UDP-6-sulfoquinovose [chloroplast] + dag183 [chloroplast] + 4.2735 enzyme_@Chl_sqdg183synth_chl → UDP C9H11N2O12P2 [chloroplast] + sqdg183 [chloroplast] + 4.2735 enzyme_@Chl_sqdg183synth_chl_rev. @Chl_sqdg183synth_chl, encoded by Cre01.g038550 or Cre16.g689150.
- H+ [chloroplast] + NADPH [chloroplast] + udpg [chloroplast] + 4.2735 enzyme_NanoG1587_chl ⇌ H2O [chloroplast] + NADP+ [chloroplast] + udplr [chloroplast] + 4.2735 enzyme_NanoG1587_chl_rev. NanoG1587_chl, encoded by Cre02.g083800.
- dag181 [chloroplast] + UDPgalactose [chloroplast] + 4.2735 enzyme_NanoG0979_chl → H+ [chloroplast] + UDP C9H11N2O12P2 [chloroplast] + 1,2-Diacyl-3-beta-D-galactosyl-sn-glycerol (n-C18 1) [chloroplast] + 4.2735 enzyme_NanoG0979_chl_rev. NanoG0979_chl, encoded by Cre13.g585301.
- 2 1,2-Diacyl-3-beta-D-galactosyl-sn-glycerol (n-C18 1) [chloroplast] + 4.2735 enzyme_NanoG1699_chl → dag181 [chloroplast] + Digalactosyl-diacylglycerol(n-C18 1) [chloroplast] + 4.2735 enzyme_NanoG1699_chl_rev. NanoG1699_chl, encoded by Cre13.g583600.
- dag181 [chloroplast] → dag181 [E]. dag181_c_chl, no gene assigned.
- dgdg140 + 25 Digalactosyl-diacylglycerol(n-C16) + 2 Digalactosyl-diacylglycerol(n-C16 1) + 3 Digalactosyl-diacylglycerol(n-C18 1) + 3 dgdg182 + 14 Digalactosyl-diacylglycerol(n-C18 0) + 27 dgdg183 → cdgdg in the chloroplast. @Chl_dgdg_pf_chl, no gene assigned.
- 1,2-Diacyl-3-beta-D-galactosyl-sn-glycerol (n-C18 1) [chloroplast] + UDPgalactose [chloroplast] + 4.2735 enzyme_NanoG0967_chl → H+ [chloroplast] + UDP C9H11N2O12P2 [chloroplast] + Digalactosyl-diacylglycerol(n-C18 1) [chloroplast] + 4.2735 enzyme_NanoG0967_chl_rev. NanoG0967_chl, encoded by Cre13.g583600.
- mgdg140 + 25 1,2-Diacyl-3-beta-D-galactosyl-sn-glycerol (n-C16) + 2 1,2-Diacyl-3-beta-D-galactosyl-sn-glycerol (n-C16 1) + 3 1,2-Diacyl-3-beta-D-galactosyl-sn-glycerol (n-C18 1) + 3 mgdg182 + 14 1,2-Diacyl-3-beta-D-galactosyl-sn-glycerol (n-C18 0) + 27 mgdg183 → cmgdg in the chloroplast. @Chl_mgdg_pf_chl, no gene assigned.
- H+ [chloroplast] + CTP C9H12N3O14P3 [chloroplast] + 1,2-dioctadec-11-enoyl-sn-glycerol 3-phosphate [chloroplast] + 4.2735 enzyme_NanoG1686_chl → Diphosphate [chloroplast] + cdpdag181 [chloroplast] + 4.2735 enzyme_NanoG1686_chl_rev. NanoG1686_chl, encoded by Cre11.g467547 or Cre03.g186200 or Cre10.g461050.
- glyl3p [chloroplast] + cdpdag181 [chloroplast] + 4.2735 enzyme_NanoG1679_chl → H+ [chloroplast] + CMP C9H12N3O8P [chloroplast] + Phosphatidylglycerophosphate (dioctadec-11-enoyl, n-C18:1) [chloroplast] + 4.2735 enzyme_NanoG1679_chl_rev. NanoG1679_chl, encoded by Cre02.g095106 or Cre13.g604700.
- H2O [chloroplast] + Phosphatidylglycerophosphate (dioctadec-11-enoyl, n-C18:1) [chloroplast] + 4.2735 enzyme_NanoG1683_chl → Phosphate [chloroplast] + Phosphatidylglycerol (dioctadec-11-enoyl, n-C18:1) [chloroplast] + 4.2735 enzyme_NanoG1683_chl_rev. NanoG1683_chl, encoded by Cre16.g671500.
- c181coa [chloroplast] → c181coa [E]. c181coa_c_chl, no gene assigned.
- c181 [chloroplast] ⇌ c181 [E]. Tr_c181th_c_chl, no gene assigned.
- c181 [E] → octadecenoate (18:1(9Z)) [cytosol]. Tr_ocdce9a[h]-[H], no gene assigned.
- c181acp + glyl3p → acp + 1-octadec-9-enoyl-sn-glycerol 3-phosphate in the chloroplast. NanoG1012_chl, no gene assigned.
- 2 H+ + fdxr + O2 + c181acp → fdxo + 2 H2O + c182acp in the chloroplast. ACP1829Z12ZD12DS_h_chl, no gene assigned.
- H2O + c182acp → H+ + acp + c182 in the chloroplast. FA182ACPHi_chl, no gene assigned.
- CoA + c182 → H2O + c182coa in the chloroplast. FACOAL182_chl, no gene assigned.
- glyl3p + c182coa → CoA + 1odec912eg3p in the chloroplast. NanoG0996_chl, no gene assigned.
- c182coa + 1odec912eg3p ⇌ CoA + pa182 in the chloroplast. 1-acylglycerol-3-phosphate O-acyltransferase, no gene assigned.
- H2O [chloroplast] + pa182 [chloroplast] + 4.2735 enzyme_NanoG0902_chl → Phosphate [chloroplast] + dag182 [chloroplast] + 4.2735 enzyme_NanoG0902_chl_rev. NanoG0902_chl, encoded by Cre05.g230900.
- dag182 [chloroplast] + UDPgalactose [chloroplast] + 4.2735 enzyme_NanoG1631_chl → H+ [chloroplast] + UDP C9H11N2O12P2 [chloroplast] + mgdg182 [chloroplast] + 4.2735 enzyme_NanoG1631_chl_rev. NanoG1631_chl, encoded by Cre13.g585301.
- 2 mgdg182 [chloroplast] + 4.2735 enzyme_NanoG1701_chl → dag182 [chloroplast] + dgdg182 [chloroplast] + 4.2735 enzyme_NanoG1701_chl_rev. NanoG1701_chl, encoded by Cre13.g583600.
- dag182 [chloroplast] → dag182 [E]. dag182_c_chl, no gene assigned.
- mgdg182 [chloroplast] + UDPgalactose [chloroplast] + 4.2735 enzyme_NanoG1629_chl → H+ [chloroplast] + UDP C9H11N2O12P2 [chloroplast] + dgdg182 [chloroplast] + 4.2735 enzyme_NanoG1629_chl_rev. NanoG1629_chl, encoded by Cre13.g583600.
- H+ [chloroplast] + CTP C9H12N3O14P3 [chloroplast] + pa182 [chloroplast] + 4.2735 enzyme_NanoG0935_chl → Diphosphate [chloroplast] + cdpdag182 [chloroplast] + 4.2735 enzyme_NanoG0935_chl_rev. NanoG0935_chl, encoded by Cre11.g467547 or Cre03.g186200 or Cre10.g461050.
- cdpdag182 [chloroplast] + glyl3p [chloroplast] + 4.2735 enzyme_NanoG1077_chl → H+ [chloroplast] + pgp182 [chloroplast] + CMP C9H12N3O8P [chloroplast] + 4.2735 enzyme_NanoG1077_chl_rev. NanoG1077_chl, encoded by Cre02.g095106 or Cre13.g604700.
- H2O [chloroplast] + pgp182 [chloroplast] + 4.2735 enzyme_NanoG0722_chl → Phosphate [chloroplast] + pg182 [chloroplast] + 4.2735 enzyme_NanoG0722_chl_rev. NanoG0722_chl, encoded by Cre16.g671500.
- c182 [chloroplast] ⇌ linoleic acid (all cis C18:2) n-6 [cytosol]. Tr_lnlc[h]-[H], no gene assigned.
- 2 H+ + fdxr + O2 + c182acp → fdxo + 2 H2O + c183(3)acp in the chloroplast. ACP1839Z1215ZD15DS_h_chl, no gene assigned.
- H2O + c183(3)acp → H+ + acp + c183(3) in the chloroplast. FA183ACPHi_chl, no gene assigned.
- CoA + c183(3) → H2O + c183(3)coa in the chloroplast. FACOAL183_chl, no gene assigned.
- glyl3p + c183(3)coa → CoA + 1odec91215eg3p in the chloroplast. NanoG0998_chl, no gene assigned.
- c183(3)coa + 1odec91215eg3p ⇌ CoA + pa183 in the chloroplast. 1-acylglycerol-3-phosphate O-acyltransferase, no gene assigned.
- H2O [chloroplast] + pa183 [chloroplast] + 4.2735 enzyme_NanoG0904_chl → Phosphate [chloroplast] + dag183 [chloroplast] + 4.2735 enzyme_NanoG0904_chl_rev. NanoG0904_chl, encoded by Cre05.g230900.
- dag183 [chloroplast] → dag183 [E]. dag183_c_chl, no gene assigned.
- dag183 [chloroplast] + UDPgalactose [chloroplast] + 4.2735 enzyme_@Chl_mgdg183synth_chl → H+ [chloroplast] + UDP C9H11N2O12P2 [chloroplast] + mgdg183 [chloroplast] + 4.2735 enzyme_@Chl_mgdg183synth_chl_rev. @Chl_mgdg183synth_chl, encoded by Cre13.g585301.
- 2 mgdg183 → dag183 + dgdg183 in the chloroplast. @Chl_dgdg183synth_chl, no gene assigned.
- H2O [chloroplast] + c180acp [chloroplast] + 4.2735 enzyme_NanoG0796_chl → H+ [chloroplast] + acp [chloroplast] + c180 [chloroplast] + 4.2735 enzyme_NanoG0796_chl_rev. NanoG0796_chl, encoded by Cre09.g388900.
- CoA + c180 ⇌ H2O + c180coa in the chloroplast. fatty-acid-CoA thioesterase (octadecanoate), no gene assigned.
- glyl3p + c180coa → CoA + 1-octadecanoyl-sn-glycerol 3-phosphate in the chloroplast. NanoG0992_chl, no gene assigned.
- c180acp [chloroplast] + 1-octadecanoyl-sn-glycerol 3-phosphate [chloroplast] + 4.2735 enzyme_NanoG0913_chl → acp [chloroplast] + 1,2-dioctadecanoyl-sn-glycerol 3-phosphate [chloroplast] + 4.2735 enzyme_NanoG0913_chl_rev. NanoG0913_chl, encoded by Cre17.g707300.
- H2O [chloroplast] + 1,2-dioctadecanoyl-sn-glycerol 3-phosphate [chloroplast] + 4.2735 enzyme_NanoG0898_chl → Phosphate [chloroplast] + dag180 [chloroplast] + 4.2735 enzyme_NanoG0898_chl_rev. NanoG0898_chl, encoded by Cre05.g230900.
- dag180 [chloroplast] → dag180 [E]. dag180_c_chl, no gene assigned.
- dag180 [chloroplast] + UDPgalactose [chloroplast] + 4.2735 enzyme_mgdg180synth_chl → H+ [chloroplast] + UDP C9H11N2O12P2 [chloroplast] + 1,2-Diacyl-3-beta-D-galactosyl-sn-glycerol (n-C18 0) [chloroplast] + 4.2735 enzyme_mgdg180synth_chl_rev. mgdg180synth_chl, encoded by Cre13.g585301.
- 2 1,2-Diacyl-3-beta-D-galactosyl-sn-glycerol (n-C18 0) → dag180 + Digalactosyl-diacylglycerol(n-C18 0) in the chloroplast. dgdg180synth_chl, no gene assigned.
- H+ [chloroplast] + CTP C9H12N3O14P3 [chloroplast] + 1,2-dioctadecanoyl-sn-glycerol 3-phosphate [chloroplast] + 4.2735 enzyme_NanoG1685_chl → Diphosphate [chloroplast] + cdpdag180 [chloroplast] + 4.2735 enzyme_NanoG1685_chl_rev. NanoG1685_chl, encoded by Cre11.g467547 or Cre03.g186200 or Cre10.g461050.
- glyl3p [chloroplast] + cdpdag180 [chloroplast] + 4.2735 enzyme_NanoG1677_chl → H+ [chloroplast] + CMP C9H12N3O8P [chloroplast] + Phosphatidylglycerophosphate (dioctadecanoyl, n-C18:0) [chloroplast] + 4.2735 enzyme_NanoG1677_chl_rev. NanoG1677_chl, encoded by Cre02.g095106 or Cre13.g604700.
- H2O [chloroplast] + Phosphatidylglycerophosphate (dioctadecanoyl, n-C18:0) [chloroplast] + 4.2735 enzyme_NanoG1681_chl → Phosphate [chloroplast] + Phosphatidylglycerol (dioctadecanoyl, n-C18:0) [chloroplast] + 4.2735 enzyme_NanoG1681_chl_rev. NanoG1681_chl, encoded by Cre16.g671500.
- c180coa [chloroplast] → c180coa [E]. c180coa_c_chl, no gene assigned.
- c180 [chloroplast] ⇌ c180 [E]. Tr_c180th_c_chl, no gene assigned.
- c180 [E] → octadecanoate (n-C18:0) [cytosol]. Tr_ocdca[h]-[H], no gene assigned.
- c180acp + glyl3p → acp + 1-octadecanoyl-sn-glycerol 3-phosphate in the chloroplast. NanoG1010_chl, no gene assigned.
- H+ [chloroplast] + Malonyl CoA C24H33N7O19P3S [chloroplast] + hoylacp [chloroplast] + 4.2735 enzyme_NanoG0775_chl → CO2 [chloroplast] + CoA [chloroplast] + ooacp [chloroplast] + 4.2735 enzyme_NanoG0775_chl_rev. NanoG0775_chl, encoded by CHLREDRAFT_119728 or Cre07.g335300.
- H+ [chloroplast] + NADPH [chloroplast] + ooacp [chloroplast] + 4.2735 enzyme_NanoG0692_chl ⇌ NADP+ [chloroplast] + 3hoacp [chloroplast] + 4.2735 enzyme_NanoG0692_chl_rev. NanoG0692_chl, encoded by Cre16.g675450 or Cre01.g028600 or Cre03.g172000 or Cre09.g399200 or Cre02.g103100 or Cre07.g325725.
- 3hoacp [chloroplast] + 4.2735 enzyme_NanoG0742_chl → H2O [chloroplast] + 2oacp [chloroplast] + 4.2735 enzyme_NanoG0742_chl_rev. NanoG0742_chl, encoded by Cre03.g208050.
- H+ [chloroplast] + NADH [chloroplast] + 2oacp [chloroplast] + 4.2735 enzyme_NanoG0731_chl → NAD+ [chloroplast] + octylacp [chloroplast] + 4.2735 enzyme_NanoG0731_chl_rev. NanoG0731_chl, encoded by Cre06.g294950.
- H2O [chloroplast] + octylacp [chloroplast] + 4.2735 enzyme_NanoG0717_chl → H+ [chloroplast] + acp [chloroplast] + oa [chloroplast] + 4.2735 enzyme_NanoG0717_chl_rev. NanoG0717_chl, encoded by Cre09.g388900.
- ATP C10H12N5O13P3 [chloroplast] + CoA [chloroplast] + oa [chloroplast] + 4.2735 enzyme_NanoG0852_chl → Diphosphate [chloroplast] + AMP C10H12N5O7P [chloroplast] + Octanoyl-CoA [chloroplast] + 4.2735 enzyme_NanoG0852_chl_rev. NanoG0852_chl, encoded by Cre06.g299800 or Cre10.g449750 or Cre03.g182050 or Cre13.g586000.
- H+ [chloroplast] + octylacp [chloroplast] + Malonyl CoA C24H33N7O19P3S [chloroplast] + 4.2735 enzyme_NanoG0777_chl → CO2 [chloroplast] + CoA [chloroplast] + odacp [chloroplast] + 4.2735 enzyme_NanoG0777_chl_rev. NanoG0777_chl, encoded by CHLREDRAFT_119728 or Cre07.g335300.
- H+ [chloroplast] + NADPH [chloroplast] + odacp [chloroplast] + 4.2735 enzyme_NanoG0694_chl ⇌ NADP+ [chloroplast] + hdecacp__b [chloroplast] + 4.2735 enzyme_NanoG0694_chl_rev. NanoG0694_chl, encoded by Cre16.g675450 or Cre01.g028600 or Cre03.g172000 or Cre09.g399200 or Cre02.g103100 or Cre07.g325725.
- hdecacp__b [chloroplast] + 4.2735 enzyme_NanoG0683_chl ⇌ H2O [chloroplast] + td2denylacp [chloroplast] + 4.2735 enzyme_NanoG0683_chl_rev. NanoG0683_chl, encoded by Cre03.g208050.
- H+ [chloroplast] + NADH [chloroplast] + td2denylacp [chloroplast] + 4.2735 enzyme_NanoG0738_chl → NAD+ [chloroplast] + dacp [chloroplast] + 4.2735 enzyme_NanoG0738_chl_rev. NanoG0738_chl, encoded by Cre06.g294950.
- H2O [chloroplast] + dacp [chloroplast] + 4.2735 enzyme_NanoG0715_chl → H+ [chloroplast] + acp [chloroplast] + dca [chloroplast] + 4.2735 enzyme_NanoG0715_chl_rev. NanoG0715_chl, encoded by Cre09.g388900.
- H+ [chloroplast] + mylacp [chloroplast] + dacp [chloroplast] + 4.2735 enzyme_NanoG0769_chl → CO2 [chloroplast] + acp [chloroplast] + 3oddacp [chloroplast] + 4.2735 enzyme_NanoG0769_chl_rev. NanoG0769_chl, encoded by CHLREDRAFT_119728.
- H+ [chloroplast] + NADPH [chloroplast] + 3oddacp [chloroplast] + 4.2735 enzyme_NanoG0696_chl ⇌ NADP+ [chloroplast] + 3hddacp [chloroplast] + 4.2735 enzyme_NanoG0696_chl_rev. NanoG0696_chl, encoded by Cre16.g675450 or Cre01.g028600 or Cre03.g172000 or Cre09.g399200 or Cre02.g103100 or Cre07.g325725.
- 3hddacp [chloroplast] + 4.2735 enzyme_NanoG0677_chl ⇌ H2O [chloroplast] + dd2eacp [chloroplast] + 4.2735 enzyme_NanoG0677_chl_rev. NanoG0677_chl, encoded by Cre03.g208050.
- H+ [chloroplast] + NADH [chloroplast] + dd2eacp [chloroplast] + 4.2735 enzyme_NanoG0733_chl → NAD+ [chloroplast] + ddacp [chloroplast] + 4.2735 enzyme_NanoG0733_chl_rev. NanoG0733_chl, encoded by Cre06.g294950.
- H2O [chloroplast] + ddacp [chloroplast] + 4.2735 enzyme_NanoG0716_chl → H+ [chloroplast] + acp [chloroplast] + ddca [chloroplast] + 4.2735 enzyme_NanoG0716_chl_rev. NanoG0716_chl, encoded by Cre09.g388900.
- H+ [chloroplast] + mylacp [chloroplast] + ddacp [chloroplast] + 4.2735 enzyme_NanoG0756_chl → CO2 [chloroplast] + acp [chloroplast] + omacp [chloroplast] + 4.2735 enzyme_NanoG0756_chl_rev. NanoG0756_chl, encoded by CHLREDRAFT_119728.
- H+ [chloroplast] + NADPH [chloroplast] + omacp [chloroplast] + 4.2735 enzyme_NanoG0698_chl ⇌ NADP+ [chloroplast] + 3hmacp [chloroplast] + 4.2735 enzyme_NanoG0698_chl_rev. NanoG0698_chl, encoded by Cre16.g675450 or Cre01.g028600 or Cre03.g172000 or Cre09.g399200 or Cre02.g103100 or Cre07.g325725.
- 3hmacp [chloroplast] + 4.2735 enzyme_NanoG0679_chl ⇌ H2O [chloroplast] + td2enylacp [chloroplast] + 4.2735 enzyme_NanoG0679_chl_rev. NanoG0679_chl, encoded by Cre03.g208050.
- H+ [chloroplast] + Malonyl CoA C24H33N7O19P3S [chloroplast] + ddacp [chloroplast] + 4.2735 enzyme_NanoG0781_chl → CO2 [chloroplast] + CoA [chloroplast] + omacp [chloroplast] + 4.2735 enzyme_NanoG0781_chl_rev. NanoG0781_chl, encoded by CHLREDRAFT_119728 or Cre07.g335300.
- H+ [chloroplast] + NADPH [chloroplast] + dd2eacp [chloroplast] + 4.2735 enzyme_NanoG0749_chl → NADP+ [chloroplast] + ddacp [chloroplast] + 4.2735 enzyme_NanoG0749_chl_rev. NanoG0749_chl, encoded by Cre06.g294950.
- H+ [chloroplast] + Malonyl CoA C24H33N7O19P3S [chloroplast] + dacp [chloroplast] + 4.2735 enzyme_NanoG0779_chl → CO2 [chloroplast] + CoA [chloroplast] + 3oddacp [chloroplast] + 4.2735 enzyme_NanoG0779_chl_rev. NanoG0779_chl, encoded by CHLREDRAFT_119728 or Cre07.g335300.
- H+ [chloroplast] + NADPH [chloroplast] + td2denylacp [chloroplast] + 4.2735 enzyme_NanoG0750_chl → NADP+ [chloroplast] + dacp [chloroplast] + 4.2735 enzyme_NanoG0750_chl_rev. NanoG0750_chl, encoded by Cre06.g294950.
- H+ [chloroplast] + NADPH [chloroplast] + 2oacp [chloroplast] + 4.2735 enzyme_NanoG0748_chl → NADP+ [chloroplast] + octylacp [chloroplast] + 4.2735 enzyme_NanoG0748_chl_rev. NanoG0748_chl, encoded by Cre06.g294950.
- H+ + Malonyl CoA C24H33N7O19P3S + c161acp → CO2 + CoA + 3-oxo-cis-vacc-11-enoyl-[acyl-carrier protein] in the chloroplast. 3OAS181_chl, no gene assigned.
- NADPH + 3-oxo-cis-vacc-11-enoyl-[acyl-carrier protein] → NADP+ + (R)-3-hydroxy-cis-vacc-11-enoyl-[acyl-carrier protein] in the chloroplast. 3OAR181_chl, no gene assigned.
- (R)-3-hydroxy-cis-vacc-11-enoyl-[acyl-carrier protein] → H2O + Trans-3-cis-11-vacceoyl-[acyl-carrier protein] in the chloroplast. 3HAD181_chl, no gene assigned.
- H+ + NADH + Trans-3-cis-11-vacceoyl-[acyl-carrier protein] → NAD+ + c181(7)acp in the chloroplast. EAR181x_chl, no gene assigned.
- H2O + c181(7)acp → H+ + acp + c181(7) in the chloroplast. FA181ACPHi_chl, no gene assigned.
- c181(7) [chloroplast] ⇌ octadecenoate (18:1(11Z)) [cytosol]. Tr_ocdcea[h]-[H], no gene assigned.
- H+ + NADPH + Trans-3-cis-11-vacceoyl-[acyl-carrier protein] → NADP+ + c181(7)acp in the chloroplast. EAR181y_chl, no gene assigned.
- Acetyl-CoA [chloroplast] + Butanoyl-CoA [chloroplast] + 4.2735 enzyme_NanoG0827_chl → CoA [chloroplast] + 3-Oxohexanoyl-CoA [chloroplast] + 4.2735 enzyme_NanoG0827_chl_rev. NanoG0827_chl, encoded by Cre17.g723650 or Cre10.g449750.
- CoA [chloroplast] + Acetyl-CoA [E] + 4.2735 enzyme_Tr_ACCOAth_c_chl ⇌ Acetyl-CoA [chloroplast] + CoA [E] + 4.2735 enzyme_Tr_ACCOAth_c_chl_rev. Tr_ACCOAth_c_chl, encoded by Cre07.g339554.
- Acetyl-CoA [chloroplast] → Acetyl-CoA [eyespot]. @Chl_ACCOAts_s_chl, no gene assigned.
- H2O + O2 + gly → H+ + Ammonia + glx + h2o2 in the chloroplast. NanoG0142_chl, no gene assigned.
- O2 + gly → H+ + h2o2 + igly in the chloroplast. NanoG1342_chl, no gene assigned.
- H2O + igly → Ammonia + glx in the chloroplast. NanoG1609_chl, no gene assigned.
- ATP C10H12N5O13P3 [chloroplast] + gly [chloroplast] + briba [chloroplast] + 4.2735 enzyme_NanoG1511_chl → H+ [chloroplast] + ADP C10H12N5O10P2 [chloroplast] + Phosphate [chloroplast] + prga [chloroplast] + 4.2735 enzyme_NanoG1511_chl_rev. NanoG1511_chl, encoded by Cre18.g749497.
- ATP C10H12N5O13P3 + L-Threonine → H+ + ADP C10H12N5O10P2 + thr3p__L in the chloroplast. NanoG1298_chl, no gene assigned.
- H+ + thr3p__L → CO2 + apro2ylp in the chloroplast. NanoG1290_chl, no gene assigned.
- ATP C10H12N5O13P3 + Adenosyl-cobyric acid + apro2ylp → 2 H+ + ADP C10H12N5O10P2 + Phosphate + Adenosyl cobinamide phosphate in the chloroplast. NanoG1262_chl, no gene assigned.
- H+ + GTP C10H12N5O14P3 + Adenosyl cobinamide phosphate → Diphosphate + acagdp in the chloroplast. NanoG1261_chl, no gene assigned.
- acagdp [chloroplast] + riba5p__a [chloroplast] + 4.2735 enzyme_NanoG1265_chl → H+ [chloroplast] + ac5p [chloroplast] + GMP C10H12N5O8P [chloroplast] + 4.2735 enzyme_NanoG1265_chl_rev. NanoG1265_chl, encoded by Cre01.g036950.
- L-Threonine [chloroplast] → L-Threonine [E]. Tr_thr-l_chl, no gene assigned.
- H+ [cytosol] + L-Threonine [E] → L-Threonine [cytosol] + H+ [chloroplast]. Tr_thr_L[h]-[H], no gene assigned.
- aspsa__L [chloroplast] ⇌ aspsa__L [E]. Tr_ASPSAt_h_chl, no gene assigned.
- aspsa__L [E] ⇌ L-Aspartate 4-semialdehyde [cytosol]. Tr_aspsa[h]-[H], no gene assigned.
- L-Aspartate [chloroplast] + GTP C10H12N5O14P3 [chloroplast] + IMP C10H11N4O8P [chloroplast] + 4.2735 enzyme_NanoG1529_chl → 2 H+ [chloroplast] + Phosphate [chloroplast] + GDP C10H12N5O11P2 [chloroplast] + adsucc [chloroplast] + 4.2735 enzyme_NanoG1529_chl_rev. NanoG1529_chl, encoded by Cre17.g734100.
- pphn [E] ⇌ pphn [chloroplast]. Tr_PPHNt_h_chl, no gene assigned.
- L-Glutamine [chloroplast] + chor [chloroplast] + 4.2735 enzyme_NanoG0209_chl → L-Glutamate [chloroplast] + H+ [chloroplast] + pyr [chloroplast] + anth [chloroplast] + 4.2735 enzyme_NanoG0209_chl_rev. NanoG0209_chl, encoded by Cre14.g620300 or Cre12.g519000 or Cre03.g181400.
- prpp [chloroplast] + anth [chloroplast] + 4.2735 enzyme_NanoG0205_chl → Diphosphate [chloroplast] + 5pribsylaa [chloroplast] + 4.2735 enzyme_NanoG0205_chl_rev. NanoG0205_chl, encoded by Cre10.g429150.
- 5pribsylaa [chloroplast] + 4.2735 enzyme_NanoG0199_chl → cpadrp [chloroplast] + 4.2735 enzyme_NanoG0199_chl_rev. NanoG0199_chl, encoded by Cre09.g404904 or Cre12.g519000.
- H+ [chloroplast] + cpadrp [chloroplast] + 4.2735 enzyme_NanoG0198_chl → H2O [chloroplast] + CO2 [chloroplast] + ind3gp [chloroplast] + 4.2735 enzyme_NanoG0198_chl_rev. NanoG0198_chl, encoded by Cre13.g575800 or Cre12.g519000.
- L-Serine [chloroplast] + ind3gp [chloroplast] + 4.2735 enzyme_NanoG0135_chl → H2O [chloroplast] + g3p [chloroplast] + L-Tryptophan [chloroplast] + 4.2735 enzyme_NanoG0135_chl_rev. NanoG0135_chl, encoded by Cre03.g161400.
- dhap [chloroplast] + 4.2735 enzyme_NanoG0401_chl ⇌ g3p [chloroplast] + 4.2735 enzyme_NanoG0401_chl_rev. NanoG0401_chl, encoded by Cre05.g234639 or Cre01.g029300.
- g3p [chloroplast] + dhap [chloroplast] + 4.2735 enzyme_NanoG0415_chl ⇌ df16bp [chloroplast] + 4.2735 enzyme_NanoG0415_chl_rev. NanoG0415_chl, encoded by Cre02.g093450 or Cre05.g234550 or Cre01.g006950.